Pathway: Fructose and mannose metabolism - Mycobacterium canettii CIPT 140010059
KEGG pathway mce00051
Organism: Mycobacterium canettii CIPT 140010059 (Prokaryotes > Bacteria > Actinomycetota > Mycobacterium)
Derived from the reference map by orthology, which does not show that the pathway is active here.
Only part of this genome's gene assignments is listed here.
Class: Metabolism > Carbohydrate metabolism

[GDP-Man biosynthesis, Fru-6P => GDP-Man (module M01000, complete in this genome)]
Step 1: D-Fructose 6-phosphate <=> D-Mannose 6-phosphate. D-Mannose 6-phosphate <=> D-Fructose 6-phosphate (R00772, EC 5.3.1.8). Catalysed by mannose-6-phosphate isomerase: manA (MCAN_32741).
Step 2: D-Mannose 6-phosphate <=> D-Mannose 1-phosphate (R01818, EC 5.4.2.8). Catalysed by phosphomannomutase: pmmA (MCAN_32761), pmmB (MCAN_33311).
Step 3: D-Mannose 1-phosphate => GDP-mannose. GTP + D-Mannose 1-phosphate <=> Diphosphate + GDP-mannose (R00885, EC 2.7.7.13). Catalysed by mannose-1-phosphate guanylyltransferase: manB (MCAN_32831).

[GDP-D-Rha biosynthesis, GDP-Man => GDP-D-Rha (module M01018, complete in this genome)]
Step 1: GDP-mannose => GDP-4-dehydro-6-deoxy-D-mannose. GDP-mannose <=> GDP-4-dehydro-6-deoxy-D-mannose + H2O (R00888, EC 4.2.1.47). Catalysed by GDPmannose 4,6-dehydratase: gmdA (MCAN_15321).
Step 2: GDP-4-dehydro-6-deoxy-D-mannose <=> GDP-6-deoxy-D-mannose. GDP-6-deoxy-D-mannose + NAD+ <=> GDP-4-dehydro-6-deoxy-D-mannose + NADH + H+ (R03397, EC 1.1.1.281). Catalysed by GDP-4-dehydro-6-deoxy-D-mannose reductase: gca (MCAN_01151). Alternatively: GDP-6-deoxy-D-mannose + NADP+ <=> GDP-4-dehydro-6-deoxy-D-mannose + NADPH + H+ (R03399, EC 1.1.1.281). Catalysed by GDP-4-dehydro-6-deoxy-D-mannose reductase: gca.

[Further reactions]
* GDP-4-dehydro-6-deoxy-D-mannose => GDP-L-fucose. GDP-L-fucose + NADP+ <=> GDP-4-dehydro-6-deoxy-D-mannose + NADPH + H+ (R05692, EC 1.1.1.271). Catalysed by GDP-L-fucose synthase: epiA (MCAN_15331).
* D-Fructose 6-phosphate => D-Fructose 1,6-bisphosphate. ATP + D-Fructose 6-phosphate <=> ADP + D-Fructose 1,6-bisphosphate (R00756, EC 2.7.1.11). Catalysed by 6-phosphofructokinase 2: pfkB (MCAN_20521); ATP-dependent phosphofructokinase / diphosphate-dependent phosphofructokinase: pfkA (MCAN_30331).
* D-Fructose 1,6-bisphosphate => D-Fructose 6-phosphate. D-Fructose 1,6-bisphosphate + H2O <=> D-Fructose 6-phosphate + Orthophosphate (R00762, EC 3.1.3.11). Catalysed by fructose-1,6-bisphosphatase II: MCAN_11081; fructose-bisphosphatase: gpm2 (MCAN_32311).
* D-Fructose 6-phosphate <=> D-Fructose 1,6-bisphosphate. Diphosphate + D-Fructose 6-phosphate <=> Orthophosphate + D-Fructose 1,6-bisphosphate (R00764, EC 2.7.1.90). Catalysed by ATP-dependent phosphofructokinase / diphosphate-dependent phosphofructokinase: pfkA.
* D-Fructose 1,6-bisphosphate <=> D-Glyceraldehyde 3-phosphate. D-Fructose 1,6-bisphosphate <=> Glycerone phosphate + D-Glyceraldehyde 3-phosphate (R01068, EC 4.1.2.13). Catalysed by fructose-bisphosphate aldolase, class II: fba (MCAN_03641).
* D-Glyceraldehyde 3-phosphate <=> Glycerone phosphate (R01015, EC 5.3.1.1). Catalysed by triosephosphate isomerase (TIM): tpi (MCAN_14541).
* D-Fructose 1-phosphate <=> Glycerone phosphate + D-Glyceraldehyde (R02568, EC 4.1.2.13). Catalysed by fructose-bisphosphate aldolase, class II: fba.
* L-Fuculose 1-phosphate => (S)-Lactaldehyde + Glycerone phosphate. L-Fuculose 1-phosphate <=> Glycerone phosphate + (S)-Lactaldehyde (R02262, EC 4.1.2.17). Catalysed by L-fuculose-phosphate aldolase: fucA (MCAN_07321).
* D-Allose 6-phosphate <=> D-Allulose 6-phosphate (R09030, EC 5.3.1.6). Catalysed by ribose 5-phosphate isomerase B: MCAN_25041.

[Modules complete in this genome]
* GDP-L-Fuc biosynthesis, GDP-Man => GDP-L-Fuc (M01016)
* GDP-Man biosynthesis, Fru-6P => GDP-Man (M01000)
* GDP-D-Rha biosynthesis, GDP-Man => GDP-D-Rha (M01018)
